S32_minglc_871_04-11-2021 (andreas-wagner-uzh/community-assembly-2022): Histidine metabolism
Organism: an organism or community that the file does not name
5 reactions.
The model file names no subsystems; reactions are grouped by the subsystem or pathway that their identifiers have in BiGG, VMH, KEGG or MetaCyc, so a group may be only a fragment of its pathway.

1. N-Formimino-L-aspartate iminohydrolase
   H2O + N-Formimino-L-aspartate => NH3 + N-Formyl-L-aspartate  (cytosol)

2. N-Formimino-L-glutamate iminohydrolase
   H2O + N-Formimino-L-glutamate => NH3 + N-Formyl-L-glutamate  (cytosol)

3. L-Histidinol:NAD+ oxidoreductase
   NAD + histd => NADH + H+ + L-Histidinal  (cytosol)

4. L-Histidinal:NAD+ oxidoreductase
   H2O + NAD + L-Histidinal => NADH + H+ + L-Histidine  (cytosol)

5. L-Histidine carboxy-lyase
   L-Histidine => CO2 + Histamine  (cytosol)